One subsystem of Lactobacillus helveticus CIRM-BIA 101 (Tjmoutinho/Lactobacillus), a genome-scale metabolic model of Lactobacillus helveticus: 12 reactions and 9 genes.
The model file names no subsystems; reactions are grouped by the subsystem or pathway that their identifiers have in BiGG, VMH, KEGG or MetaCyc, so a group may be only a fragment of its pathway.

1. ATP:L-aspartate 4-phosphotransferase, EC 2.7.2.4
   ATP + L-Aspartate ⇌ ADP + 4-Phospho-L-aspartate  (cytosol)
   Genes: 1226336_._3_._peg_._336

2. L-Aspartate-4-semialdehyde:NADP+ oxidoreductase (phosphorylating), EC 1.2.1.11
   NADPH + H+ + 4-Phospho-L-aspartate → NADP + Phosphate + L-Aspartate4-semialdehyde  (cytosol)
   Genes: 1226336_._3_._peg_._1638 or 1226336_._3_._peg_._1638

3. ATP:(R)-glycerate 3-phosphotransferase, EC 2.7.1.31
   ATP + Glycerate ⇌ ADP + H+ + 3-Phosphoglycerate  (cytosol)
   Genes: 1226336_._3_._peg_._101

4. 5,10-Methylenetetrahydrofolate:glycine hydroxymethyltransferase, EC 2.1.2.1
   H2O + Glycine + 5-10-Methylenetetrahydrofolate ⇌ L-Serine + Tetrahydrofolate  (cytosol)
   Genes: 1226336_._3_._peg_._1933

5. L-serine hydro-lyase (adding hydrogen sulfide, L-cysteine-forming), EC 4.2.1.22
   L-Serine + H+ + H2S ⇌ H2O + L-Cysteine  (cytosol)
   Genes: 1226336_._3_._peg_._1245

6. D-Glycerate:NADP+ 2-oxidoreductase, EC 1.1.1.79, 1.1.1.81
   NADP + Glycerate ⇌ NADPH + H+ + Hydroxypyruvate  (cytosol)
   Genes: (1226336_._3_._peg_._2235 or 1226336_._3_._peg_._2236) or (1226336_._3_._peg_._2235 or 1226336_._3_._peg_._2236)

7. D-Glycerate:NAD+ 2-oxidoreductase, EC 1.1.1.26, 1.1.1.29, 1.1.1.81
   NAD + Glycerate ⇌ NADH + H+ + Hydroxypyruvate  (cytosol)
   Genes: (1226336_._3_._peg_._2235 or 1226336_._3_._peg_._2236) or (1226336_._3_._peg_._2235 or 1226336_._3_._peg_._2236) or (1226336_._3_._peg_._2235 or 1226336_._3_._peg_._2236)

8. rxn12191, EC 1.1.1.-, 1.1.1.1
   NADP + Choline ⇌ NADPH + H+ + Betaine aldehyde  (cytosol)
   Genes: 1226336_._3_._peg_._1889

9. choline dehydrogenase, EC 1.1.1.1
   NAD + Choline ⇌ NADH + H+ + Betaine aldehyde  (cytosol)
   Genes: 1226336_._3_._peg_._1889

10. L-cystathionine cysteine-lyase (deaminating; 2-oxobutanoate-forming), EC 4.4.1.1
   H2O + Cystathionine → NH3 + L-Cysteine + 2-Oxobutyrate  (cytosol)
   Genes: 1226336_._3_._peg_._1244

11. (R)-1-Aminopropan-2-ol:NAD+ oxidoreductase, EC 1.1.1.75
   NAD + 1-Aminopropan-2-ol → NADH + H+ + Aminoacetone  (cytosol)

12. Aminoacetone:oxygen oxidoreductase(deaminating)(flavin-containing), EC 1.4.3.21, 1.4.3.4
   H2O + O2 + Aminoacetone → NH3 + H2O2 + 2-Oxopropanal  (cytosol)

Subsystem: Glycine, serine and threonine metabolism